Chloroalkane and chloroalkene degradation - Pandoraea pnomenusa DSM 16536
KEGG pathway ppnm00625
Organism: Pandoraea pnomenusa DSM 16536 (Prokaryotes > Bacteria > Betaproteobacteria > Pandoraea)
Projected from a reference pathway through KEGG orthologs, so not all of it need apply to this organism.
Class: Metabolism > Xenobiotics biodegradation and metabolism

Reactions
Chloroacetaldehyde => Chloroacetic acid. Chloroacetaldehyde + NAD+ + H2O <=> Chloroacetic acid + NADH + H+ (R05286, EC 1.2.1.3). Catalysed by aldehyde dehydrogenase (NAD+): LV28_01250, LV28_06785, LV28_21190.
Chloroacetic acid => Glycolate. Chloroacetic acid + H2O <=> Glycolate + Hydrochloric acid (R05287, EC 3.8.1.2). Catalysed by 2-haloacid dehalogenase: LV28_00830, LV28_21370.
trans-3-Chloro-2-propene-1-ol => trans-3-Chloroallyl aldehyde. trans-3-Chloro-2-propene-1-ol + NAD+ <=> trans-3-Chloroallyl aldehyde + NADH + H+ (R05233, EC 1.1.1.1). Catalysed by S-(hydroxymethyl)glutathione dehydrogenase / alcohol dehydrogenase: LV28_10220; alcohol dehydrogenase, propanol-preferring: LV28_02220; alcohol dehydrogenase: LV28_11970.
trans-3-Chloroallyl aldehyde => trans-3-Chloroacrylic acid. trans-3-Chloroallyl aldehyde + H2O <=> trans-3-Chloroacrylic acid + 2 H+ (R05237, EC 1.2.1.3). Catalysed by aldehyde dehydrogenase (NAD+): LV28_01250, LV28_06785, LV28_21190.
cis-3-Chloro-2-propene-1-ol => cis-3-Chloroallyl aldehyde. cis-3-Chloro-2-propene-1-ol + NAD+ <=> cis-3-Chloroallyl aldehyde + NADH + H+ (R05234, EC 1.1.1.1). Catalysed by S-(hydroxymethyl)glutathione dehydrogenase / alcohol dehydrogenase: LV28_10220; alcohol dehydrogenase, propanol-preferring: LV28_02220; alcohol dehydrogenase: LV28_11970.
cis-3-Chloroallyl aldehyde => cis-3-Chloroacrylic acid. cis-3-Chloroallyl aldehyde + H2O <=> cis-3-Chloroacrylic acid + 2 H+ (R05238, EC 1.2.1.3). Catalysed by aldehyde dehydrogenase (NAD+): LV28_01250, LV28_06785, LV28_21190.
